# O-Antigen repeat unit biosynthesis - Salmonella enterica subsp. enterica serovar Javiana
KEGG pathway senj00542
Organism: Salmonella enterica subsp. enterica serovar Javiana (Prokaryotes > Bacteria > Enterobacteria > Salmonella)
Derived from the reference map by orthology, which does not show that the pathway is active here.
Class: Metabolism > Glycan biosynthesis and metabolism

[Genes]
CFSAN001992_14070: undecaprenyl-phosphate alpha-N-acetylglucosaminyl 1-phosphate transferase [K02851; EC 2.7.8.33, 2.7.8.35]
